One subsystem of filtered-Reactions.tbl (DriesClose/Validation-PaRMMoSaHN), a genome-scale metabolic model of an organism or community that the file does not name: 19 reactions and 6 genes.

1. Acetyl-CoA:formate C-acetyltransferase, EC 2.3.1.54
   Pyruvate + CoA => Acetyl-CoA + Formate  (cytosol)
   Genes: MAHDIM_03740

2. Ethanol:NAD+ oxidoreductase, EC 1.1.1.1
   NAD + Ethanol <=> H+ + NADH + Acetaldehyde  (cytosol)
   Genes: MAHDIM_12250

3. Glycerol:NAD+ oxidoreductase, EC 1.1.1.1
   NAD + Glycerol <=> H+ + NADH + D-Glyceraldehyde  (cytosol)
   Genes: MAHDIM_01965 or MAHDIM_02315 or MAHDIM_07010 or MAHDIM_10890 or MAHDIM_12250

4. Retinol:NAD+ oxidoreductase, EC 1.1.1.1
   NAD + Retinol <=> H+ + NADH + Retinal  (cytosol)
   Genes: MAHDIM_12250

5. Propane-1,3-diol:NAD+ 1-oxidoreductase, EC 1.1.1.1
   H+ + NADH + Propanal <=> NAD + Optal  (cytosol)
   Genes: MAHDIM_12250

6. Phenylethylalcohol:NAD+ oxidoreductase, EC 1.1.1.1
   NAD + 2-phenylethanol <=> H+ + NADH + alpha-Tolualdehyde  (cytosol)
   Genes: MAHDIM_12250

7. 4-Hydroxyphenylethanol:NAD+ oxidoreductase, EC 1.1.1.1
   NAD + Tyrosol <=> H+ + NADH + 4-Hydroxyphenylacetaldehyde  (cytosol)
   Genes: MAHDIM_12250

8. rxn03282, EC 1.1.1.1
   NAD + 5beta-Cholestane-3alpha,7alpha,26-triol <=> H+ + NADH + 3alpha,7alpha-Dihydroxy-5beta-cholestan-26-al  (cytosol)
   Genes: MAHDIM_12250

9. 3,4-Dihydroxyphenylethyleneglycol:NAD+ oxidoreductase, EC 1.1.1.1
   NAD + 3,4-Dihydroxyphenylethyleneglycol <=> H+ + NADH + 3,4-Dihydroxymandelaldehyde  (cytosol)
   Genes: MAHDIM_12250

10. 3-Methylbutanol:NAD(P) oxidoreductase, EC 1.1.1.1
   NAD + Isoamyl alcohol <=> H+ + NADH + 3-Methylbutanal  (cytosol)
   Genes: MAHDIM_12250

11. 1-hydroxymethylnaphthalene:NAD+ oxidoreductase, EC 1.1.1.1
   NAD + 1-Naphthalenemethanol <=> H+ + NADH + 1-Naphthaldehyde  (cytosol)
   Genes: MAHDIM_12250

12. (2-naphthyl)methanol:NAD+ oxidoreductase, EC 1.1.1.1
   NAD + (2-Naphthyl)methanol <=> H+ + NADH + 2-Naphthaldehyde  (cytosol)
   Genes: MAHDIM_12250

13. propanoyl-CoA:formate C-propanoyltransferase, EC 2.3.1.54
   CoA + 2-Oxobutyrate => Formate + Propionyl-CoA  (cytosol)
   Genes: MAHDIM_03740

14. Trichloroethanol:NAD+ oxidoreductase, EC 1.1.1.1
   H+ + NADH + Chloral hydrate => H2O + NAD + Trichloroethanol  (cytosol)
   Genes: MAHDIM_12250

15. alcophosphamide:NAD+ oxidoreductase, EC 1.1.1.1
   H+ + NADH + Aldophosphamide <=> NAD + Alcophosphamide  (cytosol)
   Genes: MAHDIM_12250

16. 2-phenyl-1,3-propanediol monocarbamate:NAD+ oxidoreductase, EC 1.1.1.1
   NAD + 2-Phenyl-1,3-propanediol monocarbamate <=> H+ + NADH + 3-Carbamoyl-2-phenylpropionaldehyde  (cytosol)
   Genes: MAHDIM_12250

17. 4-hydroxy-5-phenyltetrahydro-1,3-oxazin-2-one:NAD+ oxidoreductase, EC 1.1.1.1
   NAD + 4-Hydroxy-5-phenyltetrahydro-1,3-oxazin-2-one <=> H+ + NADH + 5-Phenyl-1,3-oxazinane-2,4-dione  (cytosol)
   Genes: MAHDIM_12250

18. trans-3-Chloro-2-propene-1-ol:NAD+ oxidoreductase, EC 1.1.1.1
   NAD + trans-3-Chloro-2-propene-1-ol <=> H+ + NADH + 3-Chloroallyl aldehyde  (cytosol)
   Genes: MAHDIM_12250

19. cis-3-Chloro-2-propene-1-ol:NAD+ oxidoreductase, EC 1.1.1.1
   NAD + cis-3-Chloro-2-propene-1-ol <=> H+ + NADH + cis-3-Chloroallyl aldehyde  (cytosol)
   Genes: MAHDIM_12250

Genes: MAHDIM_03740, MAHDIM_12250, MAHDIM_01965, MAHDIM_02315, MAHDIM_07010, MAHDIM_10890

Subsystem: pyruvate fermentation to ethanol I